A KEGG organism pathway
Organism: Campylobacter fetus subsp. venerealis 97/608 (Prokaryotes > Bacteria > Campylobacterota > Campylobacter)
Projected from a reference pathway through KEGG orthologs, so not all of it need apply to this organism.

Genes
* mutS2 (CFV97608_0670): DNA mismatch binding protein, MutS2 family [K07456]
* CFV97608_0781: UvrD/REP family helicase [K03657; EC 5.6.2.4]
* rep (CFV97608_1021): ATP-dependent DNA helicase [K03657; EC 5.6.2.4]
* xseA (CFV97608_0257): exodeoxyribonuclease VII, large subunit [K03601; EC 3.1.11.6]
* xseB (CFV97608_0660): exodeoxyribonuclease VII, small subunit [K03602; EC 3.1.11.6]
* recJ (CFV97608_1878): single-stranded DNA-specific exonuclease [K07462; EC 3.1.-.-]
* ssb (CFV97608_1184): single-strand DNA binding protein [K03111]
* CFV97608_a0020: single-stranded DNA binding protein [K03111]
* CFV97608_1884: single-stranded DNA-binding protein [K03111]
* dnaE (CFV97608_1391): DNA polymerase III, alpha subunit [K02337; EC 2.7.7.7]
* dnaN (CFV97608_0002): DNA polymerase III, beta subunit [K02338; EC 2.7.7.7]
* dnaX (CFV97608_1561): DNA polymerase III, gamma and tau subunits [K02343; EC 2.7.7.7]
* holA (CFV97608_1182): DNA polymerase III, delta subunit [K02340; EC 2.7.7.7]
* holB (CFV97608_1166): DNA polymerase III, delta prime subunit [K02341; EC 2.7.7.7]
* dnaQ (CFV97608_0927): DNA polymerase III, epsilon subunit [K02342; EC 2.7.7.7]
* ligA (CFV97608_1164): DNA ligase, NAD-dependent [K01972; EC 6.5.1.2]
* CFV97608_0726: DNA adenine methylase [K06223; EC 2.1.1.72]
* CFV97608_0463: DNA adenine methylase [K06223; EC 2.1.1.72]
* CFV97608_1340: hypothetical protein [K06223; EC 2.1.1.72]

This pathway is Mismatch repair - Campylobacter fetus subsp. venerealis 97/608.
KEGG pathway cfx03430
Class: Genetic Information Processing > Replication and repair

DNA mismatch repair (MMR) is a highly conserved biological pathway that plays a key role in maintaining genomic stability. MMR corrects DNA mismatches generated during DNA replication, thereby preventing mutations from becoming permanent in dividing cells. MMR also suppresses homologous recombination and was recently shown to play a role in DNA damage signaling. Defects in MMR are associated with genome-wide instability, predisposition to certain types of cancer including HNPCC, resistance to certain chemotherapeutic agents, and abnormalities in meiosis and sterility in mammalian systems. The Escherichia coli MMR pathway has been extensively studied and is well characterized. In E. coli, the mismatch-activated MutS-MutL-ATP complex licenses MutH to incise the nearest unmethylated GATC sequence. UvrD and an exonuclease generate a gap. This gap is filled by pol III and DNA ligase. The GATC sites are then methylated by Dam. Several human MMR proteins have been identified based on their homology to E. coli MMR proteins. These include human homologs of MutS and MutL. Although E. coli MutS and MutL proteins are homodimers, human MutS and MutL homologs are heterodimers. The role of hemimethylated dGATC sites as a signal for strand discrimination is not conserved from E. coli to human. Human MMR is presumed to be nick-directed in vivo, and is thought to discriminate daughter and template strands using a strand-specific nick.
